One subsystem of 1437453.6 (emmamglass/ProbioticsAndWomensHealth), a genome-scale metabolic model of Streptomyces leeuwenhoekii: 76 reactions and 84 genes.
The model file names no subsystems; reactions are grouped by the subsystem or pathway that their identifiers have in BiGG, VMH, KEGG or MetaCyc, so a group may be only a fragment of its pathway.
The model names genes by KEGG entries, such as aok:A3BBH6_09350. These are probably homologs, not this organism's own genes.

1. 3-Hydroxypropionate:Nadp+ Oxidoreductase, EC 1.1.1.-, 1.1.1.298
   Hydracrylic acid + NADP ⇌ 3-Oxopropanoate + NADPH + H+  (cytosol)
   Genes: aok:A3BBH6_09350 or gba:J421_2815 or sle:sle_26590

2. R09983, EC 3.5.1.-
   H2O + H+ + (2Z)-3-aminoprop-2-enoate ⇌ NH3 + 3-Oxopropanoate  (cytosol)
   Genes: bvv:BHK69_08090

3. OPRT, EC 2.4.2.10
   Orotidylic acid + PPi + H+ ⇌ Orotate + PRPP  (cytosol)
   Genes: sle:sle_33820

4. UMP diphosphorylase, EC 2.4.2.9
   Uracil + PRPP → PPi + H+ + UMP  (cytosol)
   Genes: sle:sle_37190 or scw:TU94_06120

5. Ump Kinase, EC 2.7.4.14, 2.7.4.22, 2.7.4.4
   UMP + ATP + H+ ⇌ UDP + ADP  (cytosol)
   Genes: sle:sle_53710 or sle:sle_20370

6. ITP:uridine 5'-phosphotransferase, EC 2.7.1.48
   ITP + Uridine ⇌ IDP + H+ + UMP  (cytosol)
   Genes: sle:sle_27680 or stro:STRMOE7_03785 or brr:C1N80_08300

7. ITP:cytidine 5'-phosphotransferase, EC 2.7.1.48
   ITP + Cytidine ⇌ CMP + H+ + IDP  (cytosol)
   Genes: sle:sle_27680 or stro:STRMOE7_03785 or brr:C1N80_08300

8. dUTP:uridine 5'-phosphotransferase, EC 2.7.1.48
   Uridine + dUTP ⇌ H+ + UMP + dUDP  (cytosol)
   Genes: sle:sle_27680 or stro:STRMOE7_03785 or brr:C1N80_08300

9. dGTP:uridine 5'-phosphotransferase, EC 2.7.1.48
   dGTP + Uridine ⇌ H+ + UMP + dGDP  (cytosol)
   Genes: sle:sle_27680 or stro:STRMOE7_03785 or brr:C1N80_08300

10. GTP:uridine 5'-phosphotransferase, EC 2.7.1.48
   GTP + Uridine ⇌ GDP + H+ + UMP  (cytosol)
   Genes: sle:sle_27680 or stro:STRMOE7_03785 or brr:C1N80_08300

11. UTP:uridine 5'-phosphotransferase, EC 2.7.1.48
   UTP + Uridine ⇌ UDP + H+ + UMP  (cytosol)
   Genes: sle:sle_27680 or stro:STRMOE7_03785 or brr:C1N80_08300

12. dCTP:uridine 5'-phosphotransferase, EC 2.7.1.48
   Uridine + dCTP ⇌ H+ + UMP + dCDP  (cytosol)
   Genes: sle:sle_27680 or stro:STRMOE7_03785 or brr:C1N80_08300

13. dTTP:uridine 5'-phosphotransferase, EC 2.7.1.48
   Uridine + TTP ⇌ H+ + UMP + dTDP  (cytosol)
   Genes: sle:sle_27680 or stro:STRMOE7_03785 or brr:C1N80_08300

14. ATP:uridine 5'-phosphotransferase, EC 2.7.1.48
   ATP + Uridine ⇌ ADP + H+ + UMP  (cytosol)
   Genes: sle:sle_27680 or stro:STRMOE7_03785 or brr:C1N80_08300

15. dATP:uridine 5'-phosphotransferase, EC 2.7.1.48
   dATP + Uridine ⇌ H+ + UMP + dADP  (cytosol)
   Genes: sle:sle_27680 or stro:STRMOE7_03785 or brr:C1N80_08300

16. Rxnqt-4150, EC 3.1.3.5
   H2O + UMP → Phosphate + Uridine  (cytosol)
   Genes: gln:F1C58_15010 or bana:BARAN1_0251 or hyz:AXW84_09090 or six:BSY16_3874 or sle:sle_38050 or fpla:A4U99_16375 or pvo:PVOR_03923

17. Cytidine Deaminase, EC 3.5.4.5
   H2O + H+ + Cytidine ⇌ NH3 + Uridine  (cytosol)
   Genes: dau:Daud_2046 or sle:sle_27850

18. dATP:cytidine 5'-phosphotransferase, EC 2.7.1.48
   dATP + Cytidine ⇌ CMP + H+ + dADP  (cytosol)
   Genes: sle:sle_27680 or stro:STRMOE7_03785 or brr:C1N80_08300

19. Thymidylate Kinase, EC 2.7.4.12, 2.7.4.13, 2.7.4.9
   dTMP + ATP + H+ ⇌ dTDP + ADP  (cytosol)
   Genes: kra:Krad_0489 or sle:sle_23280 or salj:SMD11_3110 or sesp:BN6_03330 or fsy:FsymDg_4341 or sle:sle_32590 or sna:Snas_0844

20. dTTP:cytidine 5'-phosphotransferase, EC 2.7.1.48
   TTP + Cytidine ⇌ CMP + H+ + dTDP  (cytosol)
   Genes: sle:sle_27680 or stro:STRMOE7_03785 or brr:C1N80_08300

21. Dtdp Phosphotransferase, EC 2.7.4.6
   ATP + dTDP ⇌ ADP + TTP  (cytosol)
   Genes: sle:sle_46270

22. Cytidylate Kinase, EC 2.7.4.14, 2.7.4.25
   dCMP + ATP + H+ ⇌ dCDP + ADP  (cytosol)
   Genes: sle:sle_53710

23. dCTP:cytidine 5'-phosphotransferase, EC 2.7.1.48
   dCTP + Cytidine ⇌ CMP + H+ + dCDP  (cytosol)
   Genes: sle:sle_27680 or stro:STRMOE7_03785 or brr:C1N80_08300

24. 2'-Deoxycytidine diphosphate:oxidized-thioredoxin 2'-oxidoreductase, EC 1.17.4.1
   CDP + trdrd ⇌ H2O + dCDP + trdox  (cytosol)
   Genes: sle:sle_25140 or sle:sle_25130 or mkr:MKOR_38700 or oat:OAN307_c37770 or sle:sle_18670 or nno:NONO_c67650

25. Dcdp Phosphotransferase, EC 2.7.4.6
   ATP + dCDP ⇌ ADP + dCTP  (cytosol)
   Genes: sle:sle_46270

26. Dctp Deaminase, EC 3.5.4.13
   H2O + H+ + dCTP ⇌ NH3 + dUTP  (cytosol)
   Genes: sle:sle1_014 or scw:TU94_15725

27. Dutp Pyrophosphatase, EC 3.6.1.19, 3.6.1.23
   dUTP + H2O → PPi + 2 H+ + dUMP  (cytosol)
   Genes: scw:TU94_24880 or sle:sle_41770 or euz:DVS28_a2095 or erz:ER308_01015 or cst:CLOST_0588 or sle:sle_43690

28. ATP:dUMP phosphotransferase, EC 2.7.4.4, 2.7.4.9
   ATP + H+ + dUMP ⇌ ADP + dUDP  (cytosol)
   Genes: kra:Krad_0489 or sle:sle_23280 or salj:SMD11_3110 or sesp:BN6_03330 or fsy:FsymDg_4341 or sle:sle_32590 or sna:Snas_0844

29. dUTP:cytidine 5'-phosphotransferase, EC 2.7.1.48
   dUTP + Cytidine ⇌ CMP + H+ + dUDP  (cytosol)
   Genes: sle:sle_27680 or stro:STRMOE7_03785 or brr:C1N80_08300

30. 2'-Deoxyuridine 5'-diphosphate:oxidized-thioredoxin, EC 1.17.4.1
   UDP + trdrd ⇌ H2O + dUDP + trdox  (cytosol)
   Genes: sle:sle_25140 or sle:sle_25130 or mkr:MKOR_38700 or oat:OAN307_c37770 or sle:sle_18670 or nno:NONO_c67650

31. Dudp Phosphotransferase, EC 2.7.4.6
   ATP + dUDP ⇌ ADP + dUTP  (cytosol)
   Genes: sle:sle_46270

32. Thioredoxin Reductase (Nadph), EC 1.6.4.5, 1.8.1.9
   NADPH + H+ + trdox ⇌ NADP + trdrd  (cytosol)
   Genes: psim:KR76_26690 or leif:HF024_08860 or nad:NCTC11293_04798 or mche:BB28_13670 or eol:Emtol_0224 or chy:CHY_0560 or god:GKZ92_03440 or sle:sle_36080 or sesp:BN6_24220 or plp:Ple7327_1903 or mmi:MMAR_2641 or kfv:AS188_07430

33. ATP:deoxyuridine 5'-phosphotransferase, EC 2.7.1.21
   ATP + Deoxyuridine ⇌ ADP + H+ + dUMP  (cytosol)
   Genes: scw:TU94_24805

34. 5,10-Methylenetetrahydrofolate,Nadph:Dump C-Methyltransferase, EC 2.1.1.148
   5-10-Methylenetetrahydrofolate + dUMP + FADH2 ⇌ FAD + Tetrahydrofolate + dTMP  (cytosol)
   Genes: sle:sle1_013 or scw:TU94_24305

35. ATP:thymidine 5'-phosphotransferase, EC 2.7.1.21
   Thymidine + ATP ⇌ dTMP + ADP + H+  (cytosol)
   Genes: scw:TU94_24805

36. 5'-nucleotidase (dTMP), EC 3.1.3.35, 3.1.3.5
   H2O + dTMP → Phosphate + Thymidine  (cytosol)
   Genes: gln:F1C58_15010 or bana:BARAN1_0251 or hyz:AXW84_09090 or six:BSY16_3874 or sle:sle_38050 or fpla:A4U99_16375 or pvo:PVOR_03923

37. Thymidine:Phosphate Deoxy-Alpha-D-Ribosyltransferase, EC 2.4.2.2, 2.4.2.4
   Phosphate + Thymidine ⇌ deoxyribose-1-phosphate + Thymine  (cytosol)
   Genes: sle:sle_27840

38. 5-Methylcytosine aminohydrolase, EC 3.5.4.1
   5-Methylcytosine + H2O + H+ ⇌ Thymine + NH3  (cytosol)
   Genes: sle:sle_30030 or sfa:Sfla_2548

39. deoxyuridine:orthophosphate 2-deoxy-D-ribosyltransferase, EC 2.4.2.1, 2.4.2.23, 2.4.2.3
   Deoxyuridine + Phosphate ⇌ Uracil + deoxyribose-1-phosphate  (cytosol)
   Genes: sle:sle_27600 or sle:sle_27840

40. Uracil,Fmnh2:Oxygen Oxidoreductase (Uracil Hydroxylating, Ring-Opening), EC 1.14.99.46
   O2 + Uracil + FMNH2 → (2Z)-3-(carbamoylamino)prop-2-eneperoxoic acid + FMN  (cytosol)
   Genes: ebi:EbC_11600 or put:PT7_2685

41. (Z)-3-ureidoacrylate-peracid amidohydrolase, EC 3.5.1.-, 3.5.1.110
   (2Z)-3-(carbamoylamino)prop-2-eneperoxoic acid + H2O ⇌ (2Z)-3-aminoprop-2-eneperoxoic acid + H+ + Carbamate  (cytosol)
   Genes: sesp:BN6_55700

42. 5-ribosyluracil 5-phosphate synthetase, EC 3.2.-.-, 4.2.1.70
   Uracil + ribose-5-phosphate ⇌ Pseudouridine 5'-phosphate + H2O  (cytosol)
   Genes: sle:sle_51690

43. 5'-Nucleotidase (Dump), EC 3.1.3.5
   H2O + dUMP → Phosphate + Deoxyuridine  (cytosol)
   Genes: gln:F1C58_15010 or bana:BARAN1_0251 or hyz:AXW84_09090 or six:BSY16_3874 or sle:sle_38050 or fpla:A4U99_16375 or pvo:PVOR_03923

44. Deoxycytidine aminohydrolase, EC 3.5.4.14, 3.5.4.5
   H2O + H+ + Deoxycytidine ⇌ NH3 + Deoxyuridine  (cytosol)
   Genes: dau:Daud_2046 or sle:sle_27850

45. dCTP nucleotidohydrolase, EC 3.6.1.12, 3.6.1.65, 3.6.1.9
   dCTP + H2O → PPi + 2 H+ + dCMP  (cytosol)
   Genes: dts:BI380_08260

46. 5'-Nucleotidase (Dcmp), EC 3.1.3.-, 3.1.3.5
   H2O + dCMP → Deoxycytidine + Phosphate  (cytosol)
   Genes: gln:F1C58_15010 or bana:BARAN1_0251 or hyz:AXW84_09090 or six:BSY16_3874 or sle:sle_38050 or fpla:A4U99_16375 or pvo:PVOR_03923

47. dCDP nucleotidohydrolase, EC 3.6.1.12, 3.6.1.6
   H2O + dCDP → Phosphate + 2 H+ + dCMP  (cytosol)
   Genes: dts:BI380_08260

48. dGTP:cytidine 5'-phosphotransferase, EC 2.7.1.48
   dGTP + Cytidine ⇌ CMP + H+ + dGDP  (cytosol)
   Genes: sle:sle_27680 or stro:STRMOE7_03785 or brr:C1N80_08300

49. (S)-dihydroorotate:quinone oxidoreductase, EC 1.3.5.2
   S-Dihydroorotate + Chinone ⇌ Orotate + Quinol  (cytosol)
   Genes: sle:sle_56270

50. Cytidylate Kinase, EC 2.7.4.14, 2.7.4.25
   ATP + CMP + H+ ⇌ CDP + ADP  (cytosol)
   Genes: sle:sle_53710

51. ATP:CDP phosphotransferase, EC 2.7.4.6
   ATP + CDP ⇌ ADP + CTP  (cytosol)
   Genes: sle:sle_46270

52. CTP aminohydrolase, EC 3.5.4.13
   H2O + CTP + H+ ⇌ NH3 + UTP  (cytosol)
   Genes: sle:sle1_014 or scw:TU94_15725

53. UTP:cytidine 5'-phosphotransferase, EC 2.7.1.48
   UTP + Cytidine ⇌ UDP + CMP + H+  (cytosol)
   Genes: sle:sle_27680 or stro:STRMOE7_03785 or brr:C1N80_08300

54. CTP synthase, EC 6.3.4.2
   H2O + ATP + L-Glutamine + UTP → ADP + Phosphate + L-Glutamate + CTP + 2 H+  (cytosol)
   Genes: sle:sle_53580

55. Utp:Ammonia Ligase (Adp-Forming), EC 6.3.4.2
   ATP + NH3 + UTP → ADP + Phosphate + CTP + 2 H+  (cytosol)
   Genes: sle:sle_53580

56. ATP:UDP phosphotransferase, EC 2.7.4.6
   ATP + UDP ⇌ ADP + UTP  (cytosol)
   Genes: sle:sle_46270

57. CARBPSYN-RXN, EC 6.3.5.5
   H2O + 2 ATP + L-Glutamine + H2CO3 → 2 ADP + Phosphate + L-Glutamate + 2 H+ + Carbamoylphosphate  (cytosol)
   Genes: fsy:FsymDg_3316 or kpul:GXN76_15165 or sle:sle_56250 or sle:sle_56260 or haxi:HAALTHF_04080n

58. ASPCARBTRANS-RXN, EC 2.1.3.2
   L-Aspartate + Carbamoylphosphate → Phosphate + H+ + N-Carbamoyl-L-aspartate  (cytosol)
   Genes: sle:sle_56220

59. Dihydroorotase, EC 3.5.2.3
   N-Carbamoyl-L-aspartate + H+ ⇌ S-Dihydroorotate + H2O  (cytosol)
   Genes: sle:sle_56230 or phr:C6569_06675

60. Cytidine-5'-Monophosphate Phosphohydrolase, EC 3.1.3.5, 3.1.3.91
   H2O + CMP → Phosphate + Cytidine  (cytosol)
   Genes: gln:F1C58_15010 or bana:BARAN1_0251 or hyz:AXW84_09090 or six:BSY16_3874 or sle:sle_38050 or fpla:A4U99_16375 or pvo:PVOR_03923

61. ATP:cytidine 5'-phosphotransferase, EC 2.7.1.-, 2.7.1.213, 2.7.1.48
   ATP + Cytidine ⇌ ADP + CMP + H+  (cytosol)
   Genes: sle:sle_27680 or stro:STRMOE7_03785 or brr:C1N80_08300

62. GTP:cytidine 5'-phosphotransferase, EC 2.7.1.-, 2.7.1.48
   GTP + Cytidine ⇌ GDP + CMP + H+  (cytosol)
   Genes: sle:sle_27680 or stro:STRMOE7_03785 or brr:C1N80_08300

63. ODCase, EC 4.1.1.23
   H+ + Orotidylic acid → CO2 + UMP  (cytosol)
   Genes: sle:sle_56280

64. Ureidoacrylate Amidohydrolase, EC 3.5.1.110
   (2Z)-3-(carbamoylamino)prop-2-enoate + H2O → (2Z)-3-aminoprop-2-enoate + H+ + Carbamate  (cytosol)
   Genes: sesp:BN6_55700

65. Cytidine-5'-Monophosphate Phosphoribohydrolase, EC 3.2.2.10
   H2O + CMP ⇌ Cytosine + alpha-D-Ribose 5-phosphate  (cytosol)
   Genes: plu:plu0661

66. Cytosine aminohydrolase, EC 3.5.4.1
   Cytosine + H2O + H+ → NH3 + Uracil  (cytosol)
   Genes: sle:sle_30030 or sfa:Sfla_2548

67. P1,P4-Bis(5'-Uridyl)-Tetraphosphate Uridylohydrolase, EC 3.6.1.17
   UppppU + H2O → UTP + H+ + UMP  (cytosol)
   Genes: cpau:EHF44_10220

68. Atp:2'-Deoxy-5-Hydroxymethylcytidine-5'-Diphosphate Phosphotransferase, EC 2.7.4.6
   2'-Deoxy-5-hydroxymethylcytidine-5'-diphosphate + ATP ⇌ 2'-Deoxy-5-hydroxymethylcytidine-5'-triphosphate + ADP  (cytosol)
   Genes: sle:sle_46270

69. Dihydropyrimidinase, EC 3.5.2.2
   Hydrouracil + H2O ⇌ H+ + 3-Ureidopropanoate  (cytosol)
   Genes: sle:sle_13610

70. Beta-ureidopropionase, EC 3.5.1.6
   3-Ureidopropanoate + H2O + 2 H+ → beta-Alanine + CO2 + NH3  (cytosol)
   Genes: sle:sle_13630 or sle:sle_42050

71. 5,6-Dihydrothymine amidohydrolase, EC 3.5.2.2
   Dihydrothymine + H2O ⇌ 3-Ureidoisobutyrate + H+  (cytosol)
   Genes: sle:sle_13610

72. 3-Ureidoisobutyrate amidohydrolase, EC 3.5.1.6
   3-Ureidoisobutyrate + H2O + 2 H+ → L-3-Amino-isobutyrate + CO2 + NH3  (cytosol)
   Genes: sle:sle_13630 or sle:sle_42050

73. 2',3'-Cyclic UMP 3'-nucleotidohydrolase, EC 3.1.4.16
   2',3'-Cyclic UMP + H2O ⇌ 3'-UMP + H+  (cytosol)
   Genes: sle:sle_51240 or pvo:PVOR_03923

74. 3'-nucleotidase (3'-UMP), EC 3.1.3.6
   H2O + 3'-UMP → Phosphate + Uridine  (cytosol)
   Genes: sle:sle_51240 or pvo:PVOR_03923

75. 2',3'-Cyclic CMP 3'-nucleotidohydrolase, EC 3.1.4.16
   2',3'-Cyclic CMP + H2O ⇌ 3'-CMP + H+  (cytosol)
   Genes: sle:sle_51240 or pvo:PVOR_03923

76. 3'-nucleotidase (3'-cMP), EC 3.1.3.6
   H2O + 3'-CMP → Phosphate + Cytidine  (cytosol)
   Genes: sle:sle_51240 or pvo:PVOR_03923

Genes: kra:Krad_0489, sle:sle_23280, salj:SMD11_3110, sesp:BN6_03330, fsy:FsymDg_4341, sle:sle_32590, sna:Snas_0844, aok:A3BBH6_09350, gba:J421_2815, sle:sle_26590, sle:sle_33820, sle:sle_27600, sle:sle_27840, scw:TU94_24805, sle:sle_13630, sle:sle_42050, psim:KR76_26690, leif:HF024_08860, nad:NCTC11293_04798, mche:BB28_13670, eol:Emtol_0224, chy:CHY_0560, god:GKZ92_03440, sle:sle_36080, sesp:BN6_24220, plp:Ple7327_1903, mmi:MMAR_2641, kfv:AS188_07430, sle:sle_53710, sle:sle_20370, sle:sle_56230, phr:C6569_06675, scw:TU94_24880, sle:sle_41770, euz:DVS28_a2095, erz:ER308_01015, cst:CLOST_0588, sle:sle_43690, fsy:FsymDg_3316, kpul:GXN76_15165, sle:sle_56250, sle:sle_56260, haxi:HAALTHF_04080n, sle:sle_27680, stro:STRMOE7_03785, brr:C1N80_08300, sle:sle1_013, scw:TU94_24305, sle:sle1_014, scw:TU94_15725, gln:F1C58_15010, bana:BARAN1_0251, hyz:AXW84_09090, six:BSY16_3874, sle:sle_38050, fpla:A4U99_16375, pvo:PVOR_03923, sle:sle_37190, scw:TU94_06120, sle:sle_30030, sfa:Sfla_2548, sle:sle_56280, sesp:BN6_55700, sle:sle_53580, plu:plu0661, ebi:EbC_11600, put:PT7_2685, sle:sle_25140, sle:sle_25130, mkr:MKOR_38700, oat:OAN307_c37770, sle:sle_18670, nno:NONO_c67650, sle:sle_51690, cpau:EHF44_10220, dau:Daud_2046, sle:sle_27850, bvv:BHK69_08090, sle:sle_46270, sle:sle_56220, sle:sle_13610, sle:sle_51240, sle:sle_56270, dts:BI380_08260

Subsystem: Pyrimidine metabolism